H. lacustris strain haep (asaldivar93/haematococcus_lacustris), a genome-scale metabolic model of an organism or community that the file does not name: subsystems with one or two reactions

- L-Asparagine → protein-linked asparagine residue (N-glycosylation site) + H2O in the cytoplasm. incorporation of asn-L residue into a protein, no gene assigned.
Subsystem: G_Protein synthesis

- ATP + H2O → ADP + H+ + Phosphate in the cytoplasm. Non-growth associated ATP maintenance (EC 3.6.1.15, 3.6.1.3, 3.6.1.5), no gene assigned.
Subsystem: G_ATP maintenance

- L-Aspartate + ATP + L-Glutamine + H2O → AMP + L-Asparagine + L-Glutamate + H+ + Diphosphate in the cytoplasm. asparagine synthase (glutamine-hydrolysing) (EC 6.3.5.4), encoded by KAL6757147.1.
- L-Asparagine + H+ + H2O → L-Aspartate + Ammonium in the glyoxysome. asparaginase (EC 3.5.1.1, 3.5.1.38, 3.5.5.4), no gene assigned.
Subsystem: G_Alanine and aspartate metabolism;Nitrogen metabolism

- N-Carbamoyl-beta-alanine + H+ + H2O → beta-Alanine + CO2 + Ammonium in the cytoplasm. beta-ureidopropionase (EC 3.5.1.6), encoded by KAL6753297.1.
Subsystem: G_beta-Alanine metabolism;Pyrimidine metabolism

- Acetyl-CoA + L-Serine → O-Acetyl-L-serine + CoA in the chloroplast. serine O-acetyltransferase (EC 2.3.1.30), encoded by KAL6762013.1.
Subsystem: G_Cysteine metabolism;Sulfur metabolism

- ATP + L-Cysteine + L-Glutamate → ADP + gamma-L-Glutamyl-L-cysteine + H+ + Phosphate in the chloroplast. glutamate---cysteine ligase (EC 6.3.2.2), encoded by KAL6759220.1.
Subsystem: G_Glutamate metabolism;Glutathione metabolism

- ATP + L-Glutamate + Ammonium → ADP + L-Glutamine + H+ + Phosphate in the chloroplast. glutamate---ammonia ligase, chloroplast (EC 6.3.1.2), no gene assigned.
Subsystem: G_Glutamate metabolism;Nitrogen metabolism

- L-Glutamate + H2O + NAD+ → 2-Oxoglutarate + H+ + NADH + Ammonium in the chloroplast. glutamate dehydrogenase (EC 1.4.1.2, 1.4.1.3, 1.4.1.4), no gene assigned.
- L-Glutamate + H2O + NADP+ → 2-Oxoglutarate + H+ + NADPH + Ammonium in the chloroplast. glutamate dehydrogenase [NAD(P)+] (EC 1.4.1.13, 1.4.1.3, 1.4.1.4), no gene assigned.
Subsystem: G_Glutamate metabolism;Nitrogen metabolism;Arginine and proline metabolism

- Dihydrolipoamide + NAD+ ⇌ H+ + Lipoamide + NADH in the chloroplast. dihydrolipoamide dehydrogenase (E3), chloroplast (EC 1.8.1, 1.8.1.4), encoded by KAL6759634.1.
Subsystem: G_Glycolysis / Gluconeogenesis;Alanine and aspartate metabolism;Glycine, serine and threonine metabolism

- Dihydrolipoamide + NAD+ ⇌ H+ + Lipoamide + NADH in the mitochondrion. dihydrolipoamide dehydrogenase (E3), mitochondrial, encoded by KAL6759634.1.
Subsystem: G_Glycolysis / Gluconeogenesis;Valine, leucine and isoleucine degradation

- Acetate + ATP + CoA → Acetyl-CoA + AMP + Diphosphate in the cytoplasm. acetyl-CoA synthetase (EC 6.2.1.1), encoded by KAL6753693.1.
Subsystem: G_Glyoxylate metabolism;CO2 fixation

- Carbon monoxide + FAD + H2O ⇌ CO2 + FADH2 in the cytoplasm. carbon-monoxide:acceptor oxidoreductase, encoded by KAL6754670.1.
- H2O + Methylamine + O2 ⇌ Formaldehyde + Hydrogen peroxide + Ammonium in the cytoplasm. methylamine:oxygen oxidoreductase (deaminating) (copper-containing) (EC 1.4.3.21, 1.4.3.6), encoded by KAL6747680.1.
Subsystem: G_Methane metabolism

- 6 Reduced ferredoxin + 8 H+ + Nitrite → 6 Oxidized ferredoxin + 2 H2O + Ammonium in the chloroplast. Ammonia:ferredoxin oxidoreductase (EC 1.7.7.1), encoded by KAL6760654.1.
- ATP + Bicarbonate + Urea → ADP + Allophanate + 2 H+ + Phosphate in the mitochondrion. urea carboxylase, mitochondria (EC 6.3.4.6), encoded by KAL6748521.1.
Subsystem: G_Nitrogen metabolism

- 2-Oxoglutarate + O2 + L-Proline → trans-4-Hydroxy-L-proline (protein-linked) + CO2 + Succinate in the cytoplasm. prolyl 4-hydroxylase (EC 1.14.11, 1.14.11.2), encoded by KAL6749839.1.
Subsystem: G_O-Glycan biosynthesis

- CoA + 2 Oxidized ferredoxin + Pyruvate → Acetyl-CoA + CO2 + 2 Reduced ferredoxin + H+ in the chloroplast. pyruvate synthase (EC 1.2.7.1, 1.2.7.11), no gene assigned.
Subsystem: G_Pyruvate metabolism;CO2 fixation

- ATP + Sphinganine → ADP + H+ + Sphinganine 1-phosphate in the cytoplasm. sphinganine kinase (EC 2.7.1.91), encoded by KAL6746646.1.
- ATP + Sphingosine → ADP + H+ + Sphingosine 1-phosphate in the cytoplasm. sphingosine kinase (EC 2.7.1.91), encoded by KAL6746646.1.
Subsystem: G_Sphingolipid metabolism

- D-Glucose 1-phosphate + H+ + UTP → Diphosphate + UDP-glucose in the cytoplasm. UTP---glucose-1-phosphate uridylyltransferase, encoded by KAL6753565.1.
Subsystem: G_Starch and sucrose metabolism;Galactose metabolism

- H+ + NADH + Oxaloacetate → L-Malate + NAD+ in the chloroplast. malate dehydrogenase, chloroplast (EC 1.1.1.299, 1.1.1.37), encoded by KAL6752006.1.
- H+ + NADH + Oxaloacetate ⇌ L-Malate + NAD+ in the mitochondrion. malate dehydrogenase, mitochondrial (EC 1.1.1.299, 1.1.1.37), encoded by KAL6757974.1.
Subsystem: G_TCA cycle;Carbon fixation;CO2 fixation

- O2 + L-Tryptophan → L-Formylkynurenine in the cytoplasm. L-tryptophan:oxygen 2,3-oxidoreductase (decyclizing), encoded by KAL6759069.1.
Subsystem: G_Tryptophan metabolism

- 3-(4-Hydroxyphenyl)pyruvate ⇌ 2-Hydroxy-3-(4-hydroxyphenyl)propenoate in the cytoplasm. 3-(4-Hydroxyphenyl)pyruvate keto-enol-isomerase (EC 5.3.2.1, 5.3.2.6), no gene assigned.
- Homogentisate + O2 → 4-Maleylacetoacetate + H+ in the cytoplasm. homogentisate 1,2-dioxygenase, encoded by KAL6759069.1.
Subsystem: G_Tyrosine metabolism

- ATP + Bicarbonate + Urea → ADP + Allophanate + 2 H+ + Phosphate in the cytoplasm. urea carboxylase (EC 6.3.4.6), encoded by KAL6748521.1.
Subsystem: G_Urea degradation

- L-Glutamine + Pyruvate ⇌ 2oglutm + ala-L in the chloroplast. L-glutamine:pyruvate aminotransferase, encoded by KAL6751670.1.
Subsystem: G_Alanine and aspartate metabolism;Glutamate metabolism

- Lipoyl-[acyl carrier protein] + Apoprotein → acyl carrier protein + Protein N6-(lipoyl)lysine in the chloroplast. lipoyl(octanoyl) transferase (protein N6-octanoyltransferase), no gene assigned.
- Octanoyl-ACP (n-C8:0ACP) + Apoprotein → acyl carrier protein + Protein N6-(octanoyl)lysine in the chloroplast. lipoyl(octanoyl) transferase (protein N6-lipoyltransferase), no gene assigned.
Subsystem: G_Lipoic acid metabolism